Nitrogen metabolism in Solibacillus silvestris (strain StLB046)
Subsystem of Path2Models BMID000000142344, a genome-scale metabolic model of Solibacillus silvestris (strain StLB046). It holds 7 reactions and 14 genes.
The model assigns no subsystems; reactions are grouped by the KEGG pathway of their KEGG reaction, so a group may be only a fragment of its pathway. Arrows are two-way because the pipeline did not curate directions.

1. L-Glutamate:ammonia ligase (ADP-forming) (MNXR32767_i), EC 6.3.1.2
   H(+) + L-glutamine zwitterion + ADP + phosphate <=> NH4(+) + ATP + L-glutamate  (intracellular)
   Genes: SSIL_1551 or SSIL_2764 or SSIL_2669

2. L-Glutamate:NADP+ oxidoreductase (transaminating) (MNXR31609_i), EC 1.4.1.13
   H(+) + 2-oxoglutarate + L-glutamine zwitterion + NADPH <=> NADP(+) + 2 L-glutamate  (intracellular)
   Genes: SSIL_0760 or SSIL_1044 or SSIL_1045 or SSIL_1086 or SSIL_2641 or SSIL_2687 or SSIL_0095

3. L-glutamate:NAD+ oxidoreductase (transaminating) (MNXR31608_i), EC 1.4.1.14
   H(+) + NADH(2-) + 2-oxoglutarate + L-glutamine zwitterion <=> NAD(+) + 2 L-glutamate  (intracellular)
   Genes: SSIL_0760 or SSIL_1044 or SSIL_1045 or SSIL_1086 or SSIL_2641 or SSIL_2687 or SSIL_0095

4. L-glutamate:NAD+ oxidoreductase (deaminating) (MNXR32818_i), EC 1.4.1.2, 1.4.1.3, 1.4.1.4
   H2O + NAD(+) + L-glutamate <=> H(+) + NADH(2-) + NH4(+) + 2-oxoglutarate  (intracellular)
   Genes: SSIL_1086 or SSIL_2641 or SSIL_0760 or SSIL_1044 or SSIL_1045 or SSIL_2687

5. L-Glutamate:NADP+ oxidoreductase (deaminating) (MNXR33333_i), EC 1.4.1.13, 1.4.1.2, 1.4.1.3, 1.4.1.4
   H2O + NADP(+) + L-glutamate <=> H(+) + NH4(+) + 2-oxoglutarate + NADPH  (intracellular)
   Genes: SSIL_2641 or SSIL_0760 or SSIL_1044 or SSIL_1045 or SSIL_1086 or SSIL_2687

6. ethylnitronate:oxygen 2-oxidoreductase (nitrite-forming) (MNXR59104_i), EC 1.13.12.16
   H(+) + nitrite + H2O + flavin mononucleotide + acetaldehyde <=> FMNH2 + nitroethane + dioxygen  (intracellular)
   Genes: SSIL_1333 or SSIL_1678

7. carbonate hydro-lyase (carbon-dioxide-forming) (MNXR2856_i), EC 1.6.5.4, 4.2.1.1
   H(+) + bicarbonate <=> CO(2) + H2O  (intracellular)
   Genes: SSIL_0617 or SSIL_3574